One subsystem of Path2Models BMID000000142195, a genome-scale metabolic model of Rickettsia prowazekii (strain Rp22): 4 reactions and 2 genes.
The model assigns no subsystems; reactions are grouped by the KEGG pathway of their KEGG reaction, so a group may be only a fragment of its pathway. Arrows are two-way because the pipeline did not curate directions.

reaction | equation | compartment | EC | gene rule | PMID
protein N6-(octanoyl)lysine:sulfur sulfurtransferase | 2 5'-deoxyadenosine + 2 L-methionine zwitterion + a [lipoyl-carrier protein] N6-lipoyl-L-lysine ⇌ 2 S-adenosyl-L-methionine + Protein N6-(octanoyl)lysine + 2 a sulfur acceptor | intracellular | 2.8.1.8 | rpr22_CDS722 | -
octanoyl-[acp]:protein N6-octanoyltransferase | apoprotein + octanoyl-[acyl-carrier protein] ⇌ Protein N6-(octanoyl)lysine + holo-[acyl-carrier protein] | intracellular | 2.3.1.181 | rpr22_CDS855 | -
lipoyl-[acp]:protein N6-lipoyltransferase | holo-[acyl-carrier protein] + a [lipoyl-carrier protein] N6-lipoyl-L-lysine ⇌ Lipoyl-[acp] + apoprotein | intracellular | 2.3.1.181 | rpr22_CDS855 | -
octanoyl-[acp]:sulfur sulfurtransferase | 2 5'-deoxyadenosine + 2 L-methionine zwitterion + Lipoyl-[acp] ⇌ 2 S-adenosyl-L-methionine + 2 a sulfur acceptor + octanoyl-[acyl-carrier protein] | intracellular | 2.8.1.8 | rpr22_CDS722 | -

Subsystem: Lipoic acid metabolism